One subsystem of AGORA2 Escherichia coli KTE209, a genome-scale metabolic model of Escherichia coli KTE209, version 2.01: 23 reactions and 43 genes.

reaction | equation | compartment | EC | gene rule | PMID
aspartate kinase, irreversible | L-aspartate + ATP → 4-Phospho-L-aspartate + ADP | cytosol | - | 1181755.3.2131.peg or 1181755.3.2222.peg or 1181755.3.2684.peg | -
aspartate-semialdehyde dehydrogenase | L-Aspartate 4-semialdehyde + NADP+ + phosphate ⇌ 4-Phospho-L-aspartate + H+ + NADPH | cytosol | 1.2.1.11 | 1181755.3.1568_2.peg or 1181755.3.328_2.peg | -
Choline sulfate sulfohydrolase | Choline sulfate + H2O → Choline + H+ + sulfate | cytosol | 3.1.6.6 | A15S_RS14535 | -
choline dehydrogenase | Choline + NAD+ → betaine aldehyde + H+ + NADH | cytosol | 1.1.1.-, 1.1.1.1 | A15S_RS08915 or (A15S_RS07435 or A15S_RS13490 or WP_000234746.1 or WP_001528388.1 or A15S_RS04530 or A15S_RS08850 or A15S_RS15090 or WP_000737369.1 or A15S_RS11135 or A15S_RS03640) | -
betaine-aldehyde dehydrogenase | betaine aldehyde + H2O + NAD+ → glycine betaine + 2 H+ + NADH | cytosol | 1.2.1.8 | A15S_RS08910 | -
betaine-aldehyde dehydrogenase | betaine aldehyde + H2O + NADP+ → glycine betaine + 2 H+ + NADPH | cytosol | 1.2.1.8 | A15S_RS08910 | -
homoserine dehydrogenase (NADH) | L-homoserine + NAD+ ⇌ L-Aspartate 4-semialdehyde + H+ + NADH | cytosol | 1.1.1.3 | 1181755.3.2131_1.peg or 1181755.3.2684_1.peg | -
homoserine dehydrogenase (NADPH) | L-homoserine + NADP+ ⇌ L-Aspartate 4-semialdehyde + H+ + NADPH | cytosol | 1.1.1.3 | 1181755.3.2131.peg or 1181755.3.2684.peg | -
homoserine kinase | ATP + L-homoserine → ADP + H+ + O-phosphonato-L-homoserine(2-) | cytosol | 2.7.1.39 | 1181755.3.2685_6.peg | -
Threonine Synthase | H2O + O-phosphonato-L-homoserine(2-) → phosphate + L-threonine | cytosol | 4.2.3.1 | 1181755.3.2686.peg | -
Threonine aldolase | L-threonine → Acetaldehyde + Glycine | cytosol | - | 1181755.3.3553.peg | -
glycine-cleavage complex | Glycine + H+ + Lipoylprotein → S-Aminomethyldihydrolipoylprotein + CO2 | cytosol | 1.4.4.2 | A15S_RS19035 | -
glycine cleavage complex | S-Aminomethyldihydrolipoylprotein + 5,6,7,8-Tetrahydrofolate → Dihydrolipolprotein + 5,10-Methylenetetrahydrofolate + Ammonium | cytosol | 2.1.2.10 | (A15S_RS19030 and A15S_RS19025) or (A15S_RS21065 or WP_001028626.1) | -
glycine-cleavage complex | Dihydrolipolprotein + NAD+ → H+ + Lipoylprotein + NADH | cytosol | 1.8.1.4 | A15S_RS10025 or (A15S_RS19030 and A15S_RS19035) or (unknown gene and A15S_RS19030 and unknown gene) | -
Glycine Hydroxymethyltransferase, Reversible | L-serine + 5,6,7,8-Tetrahydrofolate ⇌ Glycine + H2O + 5,10-Methylenetetrahydrofolate | cytosol | 2.1.2.1 | 1181755.3.572.peg | -
glycine C-acetyltransferase | Acetyl-CoA + Glycine ⇌ L-2-amino-3-oxobutanoic acid + CoA | cytosol | 2.3.1.29 | 1181755.3.1100_5.peg or 1181755.3.1774_4.peg | -
L-threonine dehydrogenase | NAD+ + L-threonine → L-2-amino-3-oxobutanoic acid + H+ + NADH | cytosol | 1.1.1.103 | 1181755.3.1773.peg | -
L-Threonine Deaminase | L-threonine → 2-Oxobutanoate + Ammonium | cytosol | 4.3.1.19 | 1181755.3.1250_2.peg or 1181755.3.1942_3.peg | -
O-carbamoyl-L-serine ammonia-lyase (decarboxylating; pyruvate-forming) | H2O + H+ + O-Carbamoyl-L-serine ⇌ CO2 + 2 Ammonium + Pyruvate | cytosol | - | WP_000626404.1 | -
3-Phospho-D-glycerateNAD+ 2-oxidoreductase | 3-Phospho-D-glycerate + NAD+ ⇌ 3-phosphonatooxypyruvate(3-) + H+ + NADH | cytosol | 1.1.1.95 | 1181755.3.3695.peg or 1181755.3.820.peg | -
Phosphoserine Transaminase | 3-phosphonatooxypyruvate(3-) + L-glutamate → 2-Oxoglutarate + O-Phospho-L-serine | cytosol | 2.6.1.52 | 1181755.3.3590_2.peg | -
Phosphoserine Phosphatase (L-Serine) | H2O + O-Phospho-L-serine → phosphate + L-serine | cytosol | 3.1.3.3 | 1181755.3.2665_4.peg or 1181755.3.582_6.peg | -
d_Serine deaminase | D-serine → Ammonium + Pyruvate | cytosol | 4.3.1.18 | WP_000426391.1 or A15S_RS21605 | -

Genes: 1181755.3.1568_2.peg, 1181755.3.328_2.peg, 1181755.3.2131.peg, 1181755.3.2222.peg, 1181755.3.2684.peg, A15S_RS08910, A15S_RS08915, A15S_RS07435, A15S_RS13490, WP_000234746.1, WP_001528388.1, A15S_RS04530, A15S_RS08850, A15S_RS15090, WP_000737369.1, A15S_RS11135, A15S_RS03640, A15S_RS14535, A15S_RS19035, A15S_RS19030, A15S_RS19025, A15S_RS21065, WP_001028626.1, A15S_RS10025, 1181755.3.572.peg, 1181755.3.1100_5.peg, 1181755.3.1774_4.peg, 1181755.3.2131_1.peg, 1181755.3.2684_1.peg, 1181755.3.2685_6.peg, WP_000626404.1, 1181755.3.3695.peg, 1181755.3.820.peg, 1181755.3.3590_2.peg, 1181755.3.2665_4.peg, 1181755.3.582_6.peg, WP_000426391.1, A15S_RS21605, 1181755.3.3553.peg, 1181755.3.1773.peg, 1181755.3.1250_2.peg, 1181755.3.1942_3.peg, 1181755.3.2686.peg

Subsystem: Glycine, serine, alanine, and threonine metabolism